Carnitine shuttle (endoplasmic reticular) in Homo sapiens
Subsystem of blankName (saracardoso/Metabolic_Models), a genome-scale metabolic model of Homo sapiens. It holds 131 reactions and 7 genes.

1. MAR02780, EC 2.3.1.7
   CoA + O-acetylcarnitine -> acetyl-CoA + L-carnitine  (endoplasmic reticulum)
   Genes: CRAT
   Evidence: PMID 14598172, 2351134, 6361812, 8132483 Closed in the default model.

2. MAR02783
   L-carnitine [cytosol] + malonyl-carnitin [endoplasmic reticulum] <-> L-carnitine [endoplasmic reticulum] + malonyl-carnitin [cytosol]
   Genes: SLC25A20 or SLC25A29
   Evidence: PMID 14598172, 18406340, 6361812, 8132483, 1735445, 1988962, 2351134, 2355017, 7892212

3. MAR02785, EC 2.3.1.7
   CoA + malonyl-carnitin <-> L-carnitine + malonyl-CoA  (endoplasmic reticulum)
   Genes: CRAT
   Evidence: PMID 1735445, 1988962, 2355017, 6361812, 7892212

4. MAR02794, EC 2.3.1.7
   (9E)-tetradecenoyl-CoA + L-carnitine -> CoA + tetradecenoylcarnitine(5)  (endoplasmic reticulum)
   Genes: CRAT Closed in the default model.

5. MAR02793
   L-carnitine [cytosol] + tetradecenoylcarnitine(5) [endoplasmic reticulum] -> L-carnitine [endoplasmic reticulum] + tetradecenoylcarnitine(5) [cytosol]
   Genes: SLC22A5 Closed in the default model.

6. MAR02796, EC 2.3.1.7
   (7Z)-tetradecenoyl-CoA + L-carnitine -> CoA + tetradecenoylcarnitine(7)  (endoplasmic reticulum)
   Genes: CRAT Closed in the default model.

7. MAR02795
   L-carnitine [cytosol] + tetradecenoylcarnitine(7) [endoplasmic reticulum] -> L-carnitine [endoplasmic reticulum] + tetradecenoylcarnitine(7) [cytosol]
   Genes: SLC22A5 Closed in the default model.

8. MAR02798, EC 2.3.1.7
   5-tetradecenoyl-CoA + L-carnitine -> CoA + tetradecenoylcarnitine(9)  (endoplasmic reticulum)
   Genes: CRAT Closed in the default model.

9. MAR02797
   L-carnitine [cytosol] + tetradecenoylcarnitine(9) [endoplasmic reticulum] -> L-carnitine [endoplasmic reticulum] + tetradecenoylcarnitine(9) [cytosol]
   Genes: SLC22A5 Closed in the default model.

10. MAR02806, EC 2.3.1.7
   7-hexadecenoyl-CoA + L-carnitine -> CoA + hexadecenoylcarnitine(9)  (endoplasmic reticulum)
   Genes: CRAT Closed in the default model.

11. MAR02805
   hexadecenoylcarnitine(9) [endoplasmic reticulum] + L-carnitine [cytosol] -> hexadecenoylcarnitine(9) [cytosol] + L-carnitine [endoplasmic reticulum]
   Genes: SLC22A5 Closed in the default model.

12. MAR02814, EC 2.3.1.7
   (10Z)-heptadecenoyl-CoA + L-carnitine -> CoA + heptadecenoylcarnitine(7)  (endoplasmic reticulum)
   Genes: CRAT Closed in the default model.

13. MAR02813
   heptadecenoylcarnitine(7) [endoplasmic reticulum] + L-carnitine [cytosol] -> heptadecenoylcarnitine(7) [cytosol] + L-carnitine [endoplasmic reticulum]
   Genes: SLC22A5 Closed in the default model.

14. MAR02816, EC 2.3.1.7
   9-heptadecenoyl-CoA + L-carnitine -> CoA + heptadecenoylcarnitine(8)  (endoplasmic reticulum)
   Genes: CRAT Closed in the default model.

15. MAR02815
   heptadecenoylcarnitine(8) [endoplasmic reticulum] + L-carnitine [cytosol] -> heptadecenoylcarnitine(8) [cytosol] + L-carnitine [endoplasmic reticulum]
   Genes: SLC22A5 Closed in the default model.

16. MAR02817
   L-carnitine [cytosol] + stearoylcarnitine [endoplasmic reticulum] <-> L-carnitine [endoplasmic reticulum] + stearoylcarnitine [cytosol]
   Genes: SLC22A5

17. MAR02819, EC 2.3.1.7
   CoA + stearoylcarnitine <-> L-carnitine + stearoyl-CoA  (endoplasmic reticulum)
   Genes: CRAT

18. MAR02822, EC 2.3.1.7
   (13Z)-octadecenoyl-CoA + L-carnitine -> CoA + octadecenoylcarnitine(5)  (endoplasmic reticulum)
   Genes: CRAT Closed in the default model.

19. MAR02821
   L-carnitine [cytosol] + octadecenoylcarnitine(5) [endoplasmic reticulum] -> L-carnitine [endoplasmic reticulum] + octadecenoylcarnitine(5) [cytosol]
   Genes: SLC22A5 Closed in the default model.

20. MAR02825
   L-carnitine [endoplasmic reticulum] + L-oleoylcarnitine [cytosol] -> L-carnitine [cytosol] + L-oleoylcarnitine [endoplasmic reticulum]
   Genes: SLC22A5
   Evidence: PMID 14598172, 18406340, 6361812, 8132483, 1735445, 1988962, 2351134, 2355017, 7892212 Closed in the default model.

21. MAR02778
   L-carnitine [cytosol] + O-acetylcarnitine [endoplasmic reticulum] -> L-carnitine [endoplasmic reticulum] + O-acetylcarnitine [cytosol]
   Genes: SLC22A5
   Evidence: PMID 14598172, 18406340, 6361812, 8132483, 1735445, 1988962, 2351134, 2355017, 7892212 Closed in the default model.

22. MAR02829
   (9E)-octadecenoylcarnitine [cytosol] + L-carnitine [endoplasmic reticulum] -> (9E)-octadecenoylcarnitine [endoplasmic reticulum] + L-carnitine [cytosol]
   Genes: SLC22A5 Closed in the default model.

23. MAR02830, EC 2.3.1.7
   (9E)-octadecenoylcarnitine + CoA -> (9E)-octadecenoyl-CoA + L-carnitine  (endoplasmic reticulum)
   Genes: CRAT Closed in the default model.

24. MAR02832, EC 2.3.1.7
   (7Z)-octadecenoyl-CoA + L-carnitine -> CoA + octadecenoylcarnitine(11)  (endoplasmic reticulum)
   Genes: CRAT Closed in the default model.

25. MAR02831
   L-carnitine [cytosol] + octadecenoylcarnitine(11) [endoplasmic reticulum] -> L-carnitine [endoplasmic reticulum] + octadecenoylcarnitine(11) [cytosol]
   Genes: SLC22A5 Closed in the default model.

26. MAR02833
   (6Z,9Z)-octadecadienoylcarnitine [cytosol] + L-carnitine [endoplasmic reticulum] -> (6Z,9Z)-octadecadienoylcarnitine [endoplasmic reticulum] + L-carnitine [cytosol]
   Genes: SLC22A5 Closed in the default model.

27. MAR02834, EC 2.3.1.7
   (6Z,9Z)-octadecadienoylcarnitine + CoA -> (6Z,9Z)-octadecadienoyl-CoA + L-carnitine  (endoplasmic reticulum)
   Genes: CRAT Closed in the default model.

28. MAR02840, EC 2.3.1.7
   (11Z)-eicosenoyl-CoA + L-carnitine -> CoA + eicosenoylcarnitine(9)  (endoplasmic reticulum)
   Genes: CRAT Closed in the default model.

29. MAR02839
   eicosenoylcarnitine(9) [endoplasmic reticulum] + L-carnitine [cytosol] -> eicosenoylcarnitine(9) [cytosol] + L-carnitine [endoplasmic reticulum]
   Genes: SLC22A5 Closed in the default model.

30. MAR02842, EC 2.3.1.7
   9-eicosenoyl-CoA + L-carnitine -> CoA + eicosenoylcarnitine(11)  (endoplasmic reticulum)
   Genes: CRAT Closed in the default model.

31. MAR02841
   eicosenoylcarnitine(11) [endoplasmic reticulum] + L-carnitine [cytosol] -> eicosenoylcarnitine(11) [cytosol] + L-carnitine [endoplasmic reticulum]
   Genes: SLC22A5 Closed in the default model.

32. MAR02844, EC 2.3.1.7
   (13Z)-eicosenoyl-CoA + L-carnitine -> CoA + eicosenoylcarnitine(7)  (endoplasmic reticulum)
   Genes: CRAT Closed in the default model.

33. MAR02843
   eicosenoylcarnitine(7) [endoplasmic reticulum] + L-carnitine [cytosol] -> eicosenoylcarnitine(7) [cytosol] + L-carnitine [endoplasmic reticulum]
   Genes: SLC22A5 Closed in the default model.

34. MAR02845
   (8Z,11Z)-eicosadienoylcarnitine [cytosol] + L-carnitine [endoplasmic reticulum] -> (8Z,11Z)-eicosadienoylcarnitine [endoplasmic reticulum] + L-carnitine [cytosol]
   Genes: SLC22A5 Closed in the default model.

35. MAR02787
   dodecanoylcarnitine [endoplasmic reticulum] + L-carnitine [cytosol] -> dodecanoylcarnitine [cytosol] + L-carnitine [endoplasmic reticulum]
   Genes: SLC22A5 Closed in the default model.

36. MAR02846, EC 2.3.1.7
   (8Z,11Z)-eicosadienoyl-CoA + L-carnitine -> (8Z,11Z)-eicosadienoylcarnitine + CoA  (endoplasmic reticulum)
   Genes: CRAT Closed in the default model.

37. MAR02847
   (5Z,8Z,11Z)-eicosatrienoylcarnitine [cytosol] + L-carnitine [endoplasmic reticulum] -> (5Z,8Z,11Z)-eicosatrienoylcarnitine [endoplasmic reticulum] + L-carnitine [cytosol]
   Genes: SLC22A5 Closed in the default model.

38. MAR02789
   L-carnitine [cytosol] + tridecanoylcarnitine [endoplasmic reticulum] -> L-carnitine [endoplasmic reticulum] + tridecanoylcarnitine [cytosol]
   Genes: SLC22A5 Closed in the default model.

39. MAR02848, EC 2.3.1.7
   (5Z,8Z,11Z)-eicosatrienoyl-CoA + L-carnitine -> (5Z,8Z,11Z)-eicosatrienoylcarnitine + CoA  (endoplasmic reticulum)
   Genes: CRAT Closed in the default model.

40. MAR02854, EC 2.3.1.7
   (13Z)-docosenoyl-CoA + L-carnitine -> CoA + docosenoylcarnitine  (endoplasmic reticulum)
   Genes: CRAT Closed in the default model.

41. MAR02853
   docosenoylcarnitine [endoplasmic reticulum] + L-carnitine [cytosol] -> docosenoylcarnitine [cytosol] + L-carnitine [endoplasmic reticulum]
   Genes: SLC22A5 Closed in the default model.

42. MAR02856, EC 2.3.1.7
   (11Z)-docosenoyl-CoA + L-carnitine -> CoA + docosenoylcarnitine(11)  (endoplasmic reticulum)
   Genes: CRAT Closed in the default model.

43. MAR02855
   docosenoylcarnitine(11) [endoplasmic reticulum] + L-carnitine [cytosol] -> docosenoylcarnitine(11) [cytosol] + L-carnitine [endoplasmic reticulum]
   Genes: SLC22A5 Closed in the default model.

44. MAR02861
   (6Z,9Z,12Z,15Z)-octadecatetraenoylcarnitine [cytosol] + L-carnitine [endoplasmic reticulum] -> (6Z,9Z,12Z,15Z)-octadecatetraenoylcarnitine [endoplasmic reticulum] + L-carnitine [cytosol]
   Genes: SLC22A5 Closed in the default model.

45. MAR02791
   L-carnitine [cytosol] + tetradecanoylcarnitine [endoplasmic reticulum] -> L-carnitine [endoplasmic reticulum] + tetradecanoylcarnitine [cytosol]
   Genes: SLC22A5 Closed in the default model.

46. MAR02862, EC 2.3.1.7
   (6Z,9Z,12Z,15Z)-octadecatetraenoyl-CoA + L-carnitine -> (6Z,9Z,12Z,15Z)-octadecatetraenoylcarnitine + CoA  (endoplasmic reticulum)
   Genes: CRAT Closed in the default model.

47. MAR02863
   (8Z,11Z,14Z,17Z)-eicosatetraenoylcarnitine [cytosol] + L-carnitine [endoplasmic reticulum] -> (8Z,11Z,14Z,17Z)-eicosatetraenoylcarnitine [endoplasmic reticulum] + L-carnitine [cytosol]
   Genes: SLC22A5 Closed in the default model.

48. MAR02799
   L-carnitine [cytosol] + pentadecanoylcarnitine [endoplasmic reticulum] -> L-carnitine [endoplasmic reticulum] + pentadecanoylcarnitine [cytosol]
   Genes: SLC22A5 Closed in the default model.

49. MAR02864, EC 2.3.1.7
   (8Z,11Z,14Z,17Z)-eicosatetraenoyl-CoA + L-carnitine -> (8Z,11Z,14Z,17Z)-eicosatetraenoylcarnitine + CoA  (endoplasmic reticulum)
   Genes: CRAT Closed in the default model.

50. MAR02865
   (5Z,8Z,11Z,14Z,17Z)-eicosapentaenoylcarnitine [cytosol] + L-carnitine [endoplasmic reticulum] -> (5Z,8Z,11Z,14Z,17Z)-eicosapentaenoylcarnitine [endoplasmic reticulum] + L-carnitine [cytosol]
   Genes: SLC22A5 Closed in the default model.

51. MAR02801
   L-carnitine [cytosol] + L-palmitoylcarnitine [endoplasmic reticulum] -> L-carnitine [endoplasmic reticulum] + L-palmitoylcarnitine [cytosol]
   Genes: SLC22A5
   Evidence: PMID 14598172, 18406340, 6361812, 8132483, 1735445, 1988962, 2351134, 2355017, 7892212, 9399886 Closed in the default model.

52. MAR02866, EC 2.3.1.7
   (5Z,8Z,11Z,14Z,17Z)-eicosapentaenoyl-CoA + L-carnitine -> (5Z,8Z,11Z,14Z,17Z)-eicosapentaenoylcarnitine + CoA  (endoplasmic reticulum)
   Genes: CRAT Closed in the default model.

53. MAR02867
   (7Z,10Z,13Z,16Z,19Z)-docosapentaenoylcarnitine [cytosol] + L-carnitine [endoplasmic reticulum] <-> (7Z,10Z,13Z,16Z,19Z)-docosapentaenoylcarnitine [endoplasmic reticulum] + L-carnitine [cytosol]
   Genes: SLC22A5

54. MAR02868, EC 2.3.1.7
   (7Z,10Z,13Z,16Z,19Z)-docosapentaenoyl-CoA + L-carnitine <-> (7Z,10Z,13Z,16Z,19Z)-docosapentaenoylcarnitine + CoA  (endoplasmic reticulum)
   Genes: CRAT

55. MAR02807
   L-carnitine [cytosol] + palmitoleoyl-carnitine [endoplasmic reticulum] -> L-carnitine [endoplasmic reticulum] + palmitoleoyl-carnitine [cytosol]
   Genes: SLC22A5
   Evidence: PMID 14598172, 18406340, 6361812, 8132483, 1735445, 1988962, 2351134, 2355017, 7892212 Closed in the default model.

56. MAR02869
   docosahexaenoylcarnitine [endoplasmic reticulum] + L-carnitine [cytosol] <-> docosahexaenoylcarnitine [cytosol] + L-carnitine [endoplasmic reticulum]
   Genes: SLC22A5

57. MAR02870, EC 2.3.1.7
   (4Z,7Z,10Z,13Z,16Z,19Z)-docosahexaenoyl-CoA + L-carnitine <-> CoA + docosahexaenoylcarnitine  (endoplasmic reticulum)
   Genes: CRAT

58. MAR02871
   (11Z,14Z,17Z)-eicosatrienoylcarnitine [cytosol] + L-carnitine [endoplasmic reticulum] -> (11Z,14Z,17Z)-eicosatrienoylcarnitine [endoplasmic reticulum] + L-carnitine [cytosol]
   Genes: SLC22A5 Closed in the default model.

59. MAR02811
   heptadecanoylcarnitine [endoplasmic reticulum] + L-carnitine [cytosol] -> heptadecanoylcarnitine [cytosol] + L-carnitine [endoplasmic reticulum]
   Genes: SLC22A5 Closed in the default model.

60. MAR02872, EC 2.3.1.7
   (11Z,14Z,17Z)-eicosatrienoyl-CoA + L-carnitine -> (11Z,14Z,17Z)-eicosatrienoylcarnitine + CoA  (endoplasmic reticulum)
   Genes: CRAT Closed in the default model.

61. MAR02873
   13,16,19-docosatrienoylcarnitine [cytosol] + L-carnitine [endoplasmic reticulum] -> 13,16,19-docosatrienoylcarnitine [endoplasmic reticulum] + L-carnitine [cytosol]
   Genes: SLC22A5 Closed in the default model.

62. MAR02823
   L-carnitine [cytosol] + octadecenoylcarnitine(7) [endoplasmic reticulum] -> L-carnitine [endoplasmic reticulum] + octadecenoylcarnitine(7) [cytosol]
   Genes: SLC22A5 Closed in the default model.

63. MAR02874, EC 2.3.1.7
   13,16,19-docosatrienoyl-CoA + L-carnitine -> 13,16,19-docosatrienoylcarnitine + CoA  (endoplasmic reticulum)
   Genes: CRAT Closed in the default model.

64. MAR02875
   10,13,16,19-docosatetraenoylcarnitine [cytosol] + L-carnitine [endoplasmic reticulum] -> 10,13,16,19-docosatetraenoylcarnitine [endoplasmic reticulum] + L-carnitine [cytosol]
   Genes: SLC22A5 Closed in the default model.

65. MAR02835
   L-carnitine [cytosol] + nonadecanoylcarnitine [endoplasmic reticulum] -> L-carnitine [endoplasmic reticulum] + nonadecanoylcarnitine [cytosol]
   Genes: SLC22A5 Closed in the default model.

66. MAR02876, EC 2.3.1.7
   10,13,16,19-docosatetraenoyl-CoA + L-carnitine -> 10,13,16,19-docosatetraenoylcarnitine + CoA  (endoplasmic reticulum)
   Genes: CRAT Closed in the default model.

67. MAR02878
   12,15,18,21-tetracosatetraenoylcarnitine [cytosol] + L-carnitine [endoplasmic reticulum] <-> 12,15,18,21-tetracosatetraenoylcarnitine [endoplasmic reticulum] + L-carnitine [cytosol]
   Genes: SLC22A5

68. MAR02879, EC 2.3.1.7
   12,15,18,21-tetracosatetraenoyl-CoA + L-carnitine <-> 12,15,18,21-tetracosatetraenoylcarnitine + CoA  (endoplasmic reticulum)
   Genes: CRAT

69. MAR02837
   eicosanoylcarnitine [endoplasmic reticulum] + L-carnitine [cytosol] -> eicosanoylcarnitine [cytosol] + L-carnitine [endoplasmic reticulum]
   Genes: SLC22A5 Closed in the default model.

70. MAR02880
   L-carnitine [cytosol] + linoleic-carnitine [endoplasmic reticulum] <-> L-carnitine [endoplasmic reticulum] + linoleic-carnitine [cytosol]
   Genes: SLC22A5

71. MAR02882, EC 2.3.1.7
   CoA + linoleic-carnitine <-> L-carnitine + linoleoyl-CoA  (endoplasmic reticulum)
   Genes: CRAT

72. MAR02896
   L-carnitine [cytosol] + ocosatetraenoylcarnitine [endoplasmic reticulum] <-> L-carnitine [endoplasmic reticulum] + ocosatetraenoylcarnitine [cytosol]
   Genes: SLC22A5

73. MAR02897, EC 2.3.1.7
   (7Z,10Z,13Z,16Z)-docosatetraenoyl-CoA + L-carnitine <-> CoA + ocosatetraenoylcarnitine  (endoplasmic reticulum)
   Genes: CRAT

74. MAR02898
   (4Z,7Z,10Z,13Z,16Z)-docosapentaenoylcarnitine [cytosol] + L-carnitine [endoplasmic reticulum] -> (4Z,7Z,10Z,13Z,16Z)-docosapentaenoylcarnitine [endoplasmic reticulum] + L-carnitine [cytosol]
   Genes: SLC22A5 Closed in the default model.

75. MAR02849
   heneicosanoylcarnitine [endoplasmic reticulum] + L-carnitine [cytosol] -> heneicosanoylcarnitine [cytosol] + L-carnitine [endoplasmic reticulum]
   Genes: SLC22A5 Closed in the default model.

76. MAR02899, EC 2.3.1.7
   (4Z,7Z,10Z,13Z,16Z)-docosapentaenoyl-CoA + L-carnitine -> (4Z,7Z,10Z,13Z,16Z)-docosapentaenoylcarnitine + CoA  (endoplasmic reticulum)
   Genes: CRAT Closed in the default model.

77. MAR02900
   eicosadienoylcarnitine [endoplasmic reticulum] + L-carnitine [cytosol] <-> eicosadienoylcarnitine [cytosol] + L-carnitine [endoplasmic reticulum]
   Genes: SLC22A5

78. MAR02901, EC 2.3.1.7
   (11Z,14Z)-eicosadienoyl-CoA + L-carnitine <-> CoA + eicosadienoylcarnitine  (endoplasmic reticulum)
   Genes: CRAT

79. MAR02902
   (13Z,16Z)-docosadienoylcarnitine [cytosol] + L-carnitine [endoplasmic reticulum] -> (13Z,16Z)-docosadienoylcarnitine [endoplasmic reticulum] + L-carnitine [cytosol]
   Genes: SLC22A5 Closed in the default model.

80. MAR02851
   docosanoylcarnitine [endoplasmic reticulum] + L-carnitine [cytosol] -> docosanoylcarnitine [cytosol] + L-carnitine [endoplasmic reticulum]
   Genes: SLC22A5 Closed in the default model.

81. MAR02903, EC 2.3.1.7
   (13Z,16Z)-docosadienoyl-CoA + L-carnitine -> (13Z,16Z)-docosadienoylcarnitine + CoA + H+  (endoplasmic reticulum)
   Genes: CRAT Closed in the default model.

82. MAR02904
   10,13,16-docosatrienoylcarnitine [cytosol] + L-carnitine [endoplasmic reticulum] <-> 10,13,16-docosatrienoylcarnitine [endoplasmic reticulum] + L-carnitine [cytosol]
   Genes: SLC22A5

83. MAR02905, EC 2.3.1.7
   10,13,16-docosatrienoyl-CoA + L-carnitine <-> 10,13,16-docosatrienoylcarnitine + CoA  (endoplasmic reticulum)
   Genes: CRAT

84. MAR02857
   L-carnitine [cytosol] + octadecatrienoylcarnitine [endoplasmic reticulum] -> L-carnitine [endoplasmic reticulum] + octadecatrienoylcarnitine [cytosol]
   Genes: SLC22A5 Closed in the default model.

85. MAR02913
   (15Z)-tetracosenoylcarnitine [cytosol] + L-carnitine [endoplasmic reticulum] <-> (15Z)-tetracosenoylcarnitine [endoplasmic reticulum] + L-carnitine [cytosol]
   Genes: SLC22A5

86. MAR02914, EC 2.3.1.7
   (15Z)-tetracosenoyl-CoA + L-carnitine <-> (15Z)-tetracosenoylcarnitine + CoA  (endoplasmic reticulum)
   Genes: CRAT

87. MAR02884
   gamma-linolenoylcarnitine [endoplasmic reticulum] + L-carnitine [cytosol] -> gamma-linolenoylcarnitine [cytosol] + L-carnitine [endoplasmic reticulum]
   Genes: SLC22A5 Closed in the default model.

88. MAR02922
   (9Z,12Z,15Z,18Z,21Z)-tetracosapentaenoylcarnitine [cytosol] + L-carnitine [endoplasmic reticulum] -> (9Z,12Z,15Z,18Z,21Z)-tetracosapentaenoylcarnitine [endoplasmic reticulum] + L-carnitine [cytosol]
   Genes: SLC22A5 Closed in the default model.

89. MAR02888
   eicosatrienoylcarnitine [endoplasmic reticulum] + L-carnitine [cytosol] -> eicosatrienoylcarnitine [cytosol] + L-carnitine [endoplasmic reticulum]
   Genes: SLC22A5 Closed in the default model.

90. MAR02923, EC 2.3.1.7
   (9Z,12Z,15Z,18Z,21Z)-tetracosapentaenoyl-CoA + L-carnitine -> (9Z,12Z,15Z,18Z,21Z)-tetracosapentaenoylcarnitine + CoA  (endoplasmic reticulum)
   Genes: CRAT Closed in the default model.

91. MAR02925
   (9Z,12Z,15Z,18Z)-tetracosatetraenoylcarnitine [cytosol] + L-carnitine [endoplasmic reticulum] -> (9Z,12Z,15Z,18Z)-tetracosatetraenoylcarnitine [endoplasmic reticulum] + L-carnitine [cytosol]
   Genes: SLC22A5 Closed in the default model.

92. MAR02892
   arachidonyl-carnitine [endoplasmic reticulum] + L-carnitine [cytosol] -> arachidonyl-carnitine [cytosol] + L-carnitine [endoplasmic reticulum]
   Genes: SLC22A5 Closed in the default model.

93. MAR02926, EC 2.3.1.7
   (9Z,12Z,15Z,18Z)-tetracosatetraenoyl-CoA + L-carnitine -> (9Z,12Z,15Z,18Z)-tetracosatetraenoylcarnitine + CoA  (endoplasmic reticulum)
   Genes: CRAT Closed in the default model.

94. MAR02928
   (6Z,9Z,12Z,15Z,18Z)-tetracosapentaenoylcarnitine [cytosol] + L-carnitine [endoplasmic reticulum] -> (6Z,9Z,12Z,15Z,18Z)-tetracosapentaenoylcarnitine [endoplasmic reticulum] + L-carnitine [cytosol]
   Genes: SLC22A5 Closed in the default model.

95. MAR02907
   L-carnitine [cytosol] + tricosanoylcarnitine [endoplasmic reticulum] -> L-carnitine [endoplasmic reticulum] + tricosanoylcarnitine [cytosol]
   Genes: SLC22A5 Closed in the default model.

96. MAR02929, EC 2.3.1.7
   (6Z,9Z,12Z,15Z,18Z)-tetracosapentaenoyl-CoA + L-carnitine -> (6Z,9Z,12Z,15Z,18Z)-tetracosapentaenoylcarnitine + CoA  (endoplasmic reticulum)
   Genes: CRAT Closed in the default model.

97. MAR02931
   (6Z,9Z,12Z,15Z,18Z,21Z)-tetracosahexaenoylcarnitine [cytosol] + L-carnitine [endoplasmic reticulum] -> (6Z,9Z,12Z,15Z,18Z,21Z)-tetracosahexaenoylcarnitine [endoplasmic reticulum] + L-carnitine [cytosol]
   Genes: SLC22A5 Closed in the default model.

98. MAR02910
   L-carnitine [cytosol] + tetracosanoylcarnitine [endoplasmic reticulum] -> L-carnitine [endoplasmic reticulum] + tetracosanoylcarnitine [cytosol]
   Genes: SLC22A5 Closed in the default model.

99. MAR02932, EC 2.3.1.7
   (6Z,9Z,12Z,15Z,18Z,21Z)-tetracosahexaenoyl-CoA + L-carnitine -> (6Z,9Z,12Z,15Z,18Z,21Z)-tetracosahexaenoylcarnitine + CoA  (endoplasmic reticulum)
   Genes: CRAT Closed in the default model.

100. MAR02909, EC 2.3.1.21
   CoA + tetracosanoylcarnitine -> L-carnitine + tetracosanoyl-CoA  (cytosol)
   Genes: CPT1A or CPT1C or CPT1B Closed in the default model.

101. MAR02912, EC 2.3.1.21
   (15Z)-tetracosenoyl-CoA + L-carnitine <-> (15Z)-tetracosenoylcarnitine + CoA  (cytosol)
   Genes: CPT1A or CPT1C or CPT1B

102. MAR02916
   hexacosanoylcarnitine [endoplasmic reticulum] + L-carnitine [cytosol] -> hexacosanoylcarnitine [cytosol] + L-carnitine [endoplasmic reticulum]
   Genes: SLC22A5 Closed in the default model.

103. MAR02915, EC 2.3.1.21
   CoA + hexacosanoylcarnitine -> hexacosanoyl-CoA + L-carnitine  (cytosol)
   Genes: CPT1A or CPT1C or CPT1B Closed in the default model.

104. MAR02919
   hexacosenoylcarnitine [endoplasmic reticulum] + L-carnitine [cytosol] -> hexacosenoylcarnitine [cytosol] + L-carnitine [endoplasmic reticulum]
   Genes: SLC22A5 Closed in the default model.

105. MAR02918, EC 2.3.1.21
   CoA + hexacosenoylcarnitine -> hexacosenoyl-CoA + L-carnitine  (cytosol)
   Genes: CPT1A or CPT1C or CPT1B Closed in the default model.

106. MAR02921, EC 2.3.1.21
   (9Z,12Z,15Z,18Z,21Z)-tetracosapentaenoyl-CoA + L-carnitine -> (9Z,12Z,15Z,18Z,21Z)-tetracosapentaenoylcarnitine + CoA  (cytosol)
   Genes: CPT1A or CPT1C or CPT1B Closed in the default model.

107. MAR02924, EC 2.3.1.21
   (9Z,12Z,15Z,18Z)-tetracosatetraenoyl-CoA + L-carnitine -> (9Z,12Z,15Z,18Z)-tetracosatetraenoylcarnitine + CoA  (cytosol)
   Genes: CPT1A or CPT1C or CPT1B Closed in the default model.

108. MAR02927, EC 2.3.1.21
   (6Z,9Z,12Z,15Z,18Z)-tetracosapentaenoyl-CoA + L-carnitine -> (6Z,9Z,12Z,15Z,18Z)-tetracosapentaenoylcarnitine + CoA  (cytosol)
   Genes: CPT1A or CPT1C or CPT1B Closed in the default model.

109. MAR02930, EC 2.3.1.21
   (6Z,9Z,12Z,15Z,18Z,21Z)-tetracosahexaenoyl-CoA + L-carnitine -> (6Z,9Z,12Z,15Z,18Z,21Z)-tetracosahexaenoylcarnitine + CoA  (cytosol)
   Genes: CPT1A or CPT1C or CPT1B Closed in the default model.

110. MAR02906, EC 2.3.1.21
   CoA + tricosanoylcarnitine -> L-carnitine + tricosanoyl-CoA  (cytosol)
   Genes: CPT1A or CPT1C or CPT1B Closed in the default model.

111. MAR02827, EC 2.3.1.7
   CoA + L-oleoylcarnitine -> L-carnitine + oleoyl-CoA  (endoplasmic reticulum)
   Genes: CRAT
   Evidence: PMID 1735445, 1988962, 2355017, 6361812, 7892212 Closed in the default model.

112. MAR02788, EC 2.3.1.7
   CoA + dodecanoylcarnitine -> lauroyl-CoA + L-carnitine  (endoplasmic reticulum)
   Genes: CRAT Closed in the default model.

113. MAR02790, EC 2.3.1.7
   CoA + tridecanoylcarnitine -> L-carnitine + tridecanoyl-CoA  (endoplasmic reticulum)
   Genes: CRAT Closed in the default model.

114. MAR02792, EC 2.3.1.7
   CoA + tetradecanoylcarnitine -> L-carnitine + myristoyl-CoA  (endoplasmic reticulum)
   Genes: CRAT Closed in the default model.

115. MAR02800, EC 2.3.1.7
   CoA + pentadecanoylcarnitine -> L-carnitine + pentadecanoyl-CoA  (endoplasmic reticulum)
   Genes: CRAT Closed in the default model.

116. MAR02803, EC 2.3.1.7
   CoA + L-palmitoylcarnitine -> L-carnitine + palmitoyl-CoA  (endoplasmic reticulum)
   Genes: CRAT
   Evidence: PMID 1735445, 1988962, 2355017, 6361812, 7892212, 7711730 Closed in the default model.

117. MAR02809, EC 2.3.1.7
   CoA + palmitoleoyl-carnitine -> L-carnitine + palmitoleoyl-CoA  (endoplasmic reticulum)
   Genes: CRAT
   Evidence: PMID 1735445, 1988962, 2355017, 6361812, 7892212 Closed in the default model.

118. MAR02812, EC 2.3.1.7
   CoA + heptadecanoylcarnitine -> heptadecanoyl-CoA + L-carnitine  (endoplasmic reticulum)
   Genes: CRAT Closed in the default model.

119. MAR02824, EC 2.3.1.7
   CoA + octadecenoylcarnitine(7) -> cis-vaccenoyl-CoA + L-carnitine  (endoplasmic reticulum)
   Genes: CRAT Closed in the default model.

120. MAR02836, EC 2.3.1.7
   CoA + nonadecanoylcarnitine -> L-carnitine + nonadecanoyl-CoA  (endoplasmic reticulum)
   Genes: CRAT Closed in the default model.

121. MAR02838, EC 2.3.1.7
   CoA + eicosanoylcarnitine -> eicosanoyl-CoA + L-carnitine  (endoplasmic reticulum)
   Genes: CRAT Closed in the default model.

122. MAR02850, EC 2.3.1.7
   CoA + heneicosanoylcarnitine -> heneicosanoyl-CoA + L-carnitine  (endoplasmic reticulum)
   Genes: CRAT Closed in the default model.

123. MAR02852, EC 2.3.1.7
   CoA + docosanoylcarnitine -> docosanoyl-CoA + L-carnitine  (endoplasmic reticulum)
   Genes: CRAT Closed in the default model.

124. MAR02859, EC 2.3.1.7
   CoA + octadecatrienoylcarnitine -> L-carnitine + linolenoyl-CoA  (endoplasmic reticulum)
   Genes: CRAT Closed in the default model.

125. MAR02886, EC 2.3.1.7
   CoA + gamma-linolenoylcarnitine -> gamma-linolenoyl-CoA + L-carnitine  (endoplasmic reticulum)
   Genes: CRAT Closed in the default model.

126. MAR02890, EC 2.3.1.7
   CoA + eicosatrienoylcarnitine -> dihomo-gamma-linolenoyl-CoA + L-carnitine  (endoplasmic reticulum)
   Genes: CRAT Closed in the default model.

127. MAR02894, EC 2.3.1.7
   arachidonyl-carnitine + CoA -> arachidonyl-CoA + L-carnitine  (endoplasmic reticulum)
   Genes: CRAT Closed in the default model.

128. MAR02908, EC 2.3.1.7
   CoA + tricosanoylcarnitine -> L-carnitine + tricosanoyl-CoA  (endoplasmic reticulum)
   Genes: CRAT Closed in the default model.

129. MAR02911, EC 2.3.1.7
   CoA + tetracosanoylcarnitine -> L-carnitine + tetracosanoyl-CoA  (endoplasmic reticulum)
   Genes: CRAT Closed in the default model.

130. MAR02917, EC 2.3.1.7
   CoA + hexacosanoylcarnitine -> hexacosanoyl-CoA + L-carnitine  (endoplasmic reticulum)
   Genes: CRAT Closed in the default model.

131. MAR02920, EC 2.3.1.7
   CoA + hexacosenoylcarnitine -> hexacosenoyl-CoA + L-carnitine  (endoplasmic reticulum)
   Genes: CRAT Closed in the default model.